Pantoea.dispersa_9_model (LanCong07/maize): Pentose and glucuronate interconversions
Organism: Pantoea dispersa
3 reactions and 2 genes.
The model file names no subsystems; reactions are grouped by the subsystem or pathway that their identifiers have in BiGG, VMH, KEGG or MetaCyc, so a group may be only a fragment of its pathway.

- D-Arabitol [extracellular space] + H+ [extracellular space] → D-Arabitol [cytosol] + H+ [cytosol]. D-arabinitol transport in via proton symporter, no gene assigned.
- D-Arabitol + NAD+ ⇌ H+ + NADH + D-Xylulose in the cytosol. D-arabitol dehydrogenase (EC 1.1.1.11), encoded by bin2_fa_70.
- ATP + D-Ribulose → ADP + H+ + D-Ribulose 5-phosphate in the cytosol. D-ribulokinase (D-ribulose) (EC 2.7.1.16, 2.7.1.47), encoded by bin2_fa_142.

Genes: bin2_fa_70, bin2_fa_142